blankName (saracardoso/Metabolic_Models): Retinol metabolism
Organism: Homo sapiens
63 reactions and 99 genes.

1. MAR06632, EC 1.1.1.300
   NADP+ + retinol → H+ + NADPH + retinal  (endoplasmic reticulum)
   Genes: RDH11 or DHRS9 or RDH8 or RDH10 or RDH12 or DHRS3
   KEGG R08379; MetaNetX MNXR103440

2. MAR06647, EC 1.2.1.36
   H2O + NAD+ + retinal → 2 H+ + NADH + retinoate  (endoplasmic reticulum)
   Genes: ALDH1A2 or ALDH1A1
   Rhea 16178, 16177; KEGG R02123; MetaNetX MNXR103412 Closed in the default model.

3. MAR06658, EC 1.14.14.1
   H+ + NADPH + O2 + retinoate → 18-hydroxy-all-trans-retinoate + H2O + NADP+  (endoplasmic reticulum)
   Genes: CYP3A43 or CYP2D6 or CYP3A5 or CYP2C18 or CYP2E1 or CYP2J2 or CYP19A1 or CYP1B1 or CYP2C9 or CYP2C8 or CYP1A1 or CYP1A2 or CYP4B1 or CYP2U1 or CYP3A4 or CYP3A7 or CYP2C19 or CYP2S1 or CYP4F11 or CYP4Z1 or CYP4F12 or CYP4X1 or CYP4F8 or CYP2B6 or CYP2F1 or CYP2A13 or CYP2A7 or CYP2A6
   Evidence: PMID 12091498, 10823918
   KEGG R08390; MetaNetX MNXR103585

4. MAR06660
   9-cis-retinoate ⇌ retinoate  (endoplasmic reticulum)
   Evidence: PMID 9647871
   MetaNetX MNXR103714

5. MAR06674, EC 1.2.1.36
   13-cis-retinal + H2O + NAD+ ⇌ 2 H+ + NADH + retinoate  (endoplasmic reticulum)
   Genes: ALDH1A2 or ALDH1A1
   Evidence: PMID 10559215
   MetaNetX MNXR103783

6. MAR06701, EC 1.14.-.-
   H+ + NADPH + O2 + retinoate → 4-hydroxy-all-trans-retinoate + H2O + NADP+  (endoplasmic reticulum)
   Genes: CYP26A1
   KEGG R08392

7. MAR06703, EC 1.14.-.-
   4-hydroxy-all-trans-retinoate + H+ + NADPH + O2 → 4-oxo-all-trans-retinoate + 2 H2O + NADP+  (endoplasmic reticulum)
   Genes: CYP26B1

8. MAR08713, EC 2.4.1.17
   retinoate + UDP-glucuronate → retinoyl-glucuronide + UDP  (endoplasmic reticulum)
   Genes: UGT1A1 or UGT1A8 or UGT1A10
   KEGG R02902; MetaNetX MNXR105100

9. MAR06649, EC 1.14.14.1
   H+ + NADPH + O2 + retinal → 4-OH-retinal + H2O + NADP+  (endoplasmic reticulum)
   Genes: CYP1A2
   Evidence: PMID 9647871
   MetaNetX MNXR103570

10. MAR06650
   retinal → 9-cis-retinal  (endoplasmic reticulum)
   Genes: RBP2 or RBP1
   Evidence: PMID 9647871
   MetaNetX MNXR103423

11. MAR06652, EC 1.2.1.36
   9-cis-retinal + H2O + NAD+ → 9-cis-retinoate + 2 H+ + NADH  (endoplasmic reticulum)
   Genes: ALDH1A2 or ALDH1A1
   Evidence: PMID 11007799, 11279029, 10559215
   Rhea 42087, 42084; MetaNetX MNXR103565 Closed in the default model.

12. MAR06665, EC 1.14.-.-
   9-cis-retinoate + NADPH + O2 → 4-oxo-9-cis-retinoate + H+ + H2O + NADP+  (endoplasmic reticulum)
   Genes: CYP26B1
   Evidence: PMID 12091498, 10823918
   MetaNetX MNXR103583

13. MAR06669, EC 2.4.1.17
   4-oxo-9-cis-retinoate + UDP-glucuronate → 4-oxo-9-cis-retinoyl-beta-glucuronide + UDP  (endoplasmic reticulum)
   Genes: UGT2B10 or UGT2A3 or UGT2B28 or UGT3A1 or UGT2B4 or UGT1A6 or UGT3A2 or UGT2B7 or UGT2A1 or UGT2B15 or UGT2B17 or UGT2B11 or UGT1A5 or UGT1A9 or UGT1A1 or UGT1A8 or UGT1A10 or UGT1A3 or UGT1A7 or UGT1A4
   Evidence: PMID 8295481
   MetaNetX MNXR103628

14. MAR06654, EC 1.14.14.1
   9-cis-retinal + H+ + NADPH + O2 → 4-OH-9-cis-retinal + H2O + NADP+  (endoplasmic reticulum)
   Genes: CYP1A2
   Evidence: PMID 9647871
   MetaNetX MNXR103568

15. MAR06656, EC 1.14.14.1
   4-OH-9-cis-retinal + H+ + NADPH + O2 → 4-oxo-9-cis-retinal + 2 H2O + NADP+  (endoplasmic reticulum)
   Genes: CYP1A2

16. MAR06633, EC 1.1.1.1, 1.1.1.105
   NAD+ + retinol → H+ + NADH + retinal  (endoplasmic reticulum)
   Genes: HSD17B6 or RDH5 or ADHFE1 or SDR16C5 or ADH6 or ADH1A or ADH7 or ADH1B or ADH5 or ADH4 or ADH1C
   KEGG R02124; MetaNetX MNXR103439 Closed in the default model.

17. MAR06636, EC 3.1.1.1, 3.1.1.3
   H2O + retinyl-ester → H+ + retinol + fatty acid pool  (cytosol)
   Genes: PNPLA4 or LIPE or PNPLA3 or LIPG or AADAC or DAGLA or RBP4 or CES5A or DAGLB or LIPC or CEL or CES3 or CES2 or PNLIP or PNPLA2 or LIPF or PNLIPRP1 or CES1 or PNLIPRP3 or PNLIPRP2 Closed in the default model.

18. MAR06630, EC 1.1.1.300
   NADP+ + retinol → H+ + NADPH + retinal  (cytosol)
   Genes: RDH11 or DHRS9 or RDH8 or RDH10 or RDH12 or DHRS3
   KEGG R08379; MetaNetX MNXR103440 Closed in the default model.

19. MAR06646, EC 1.2.1.36
   H2O + NAD+ + retinal → 2 H+ + NADH + retinoate  (cytosol)
   Genes: ALDH1A2 or ALDH1A1
   Rhea 16178, 16177; KEGG R02123; MetaNetX MNXR103412 Closed in the default model.

20. MAR06657, EC 1.14.14.1
   H+ + NADPH + O2 + retinoate → 18-hydroxy-all-trans-retinoate + H2O + NADP+  (cytosol)
   Genes: CYP3A43 or CYP2D6 or CYP3A5 or CYP2C18 or CYP2E1 or CYP2J2 or CYP19A1 or CYP1B1 or CYP2C9 or CYP2C8 or CYP1A1 or CYP1A2 or CYP4B1 or CYP2U1 or CYP3A4 or CYP3A7 or CYP2C19 or CYP2S1 or CYP4F11 or CYP4Z1 or CYP4F12 or CYP4X1 or CYP4F8 or CYP2B6 or CYP2F1 or CYP2A13 or CYP2A7 or CYP2A6
   Evidence: PMID 12091498, 10823918
   KEGG R08390; MetaNetX MNXR103585

21. MAR06700, EC 1.14.-.-
   H+ + NADPH + O2 + retinoate → 4-hydroxy-all-trans-retinoate + H2O + NADP+  (cytosol)
   Genes: CYP26A1
   KEGG R08392

22. MAR06702, EC 1.14.-.-
   4-hydroxy-all-trans-retinoate + H+ + NADPH + O2 → 4-oxo-all-trans-retinoate + 2 H2O + NADP+  (cytosol)
   Genes: CYP26B1

23. MAR08698
   2 H+ + NADPH + retinoate ⇌ H2O + NADP+ + retinal  (cytosol)
   MetaNetX MNXR103413

24. MAR06648, EC 1.14.14.1
   H+ + NADPH + O2 + retinal → 4-OH-retinal + H2O + NADP+  (cytosol)
   Genes: CYP1A2
   Evidence: PMID 9647871
   MetaNetX MNXR103569

25. MAR06651
   retinal → 11-cis-retinal  (cytosol)
   Genes: RBP2 or RBP1
   KEGG R02126; MetaNetX MNXR103422 Closed in the default model.

26. MAR06638, EC 1.1.1.105
   11-cis-retinal + H+ + NADH → 11-cis-retinol + NAD+  (cytosol)
   Genes: HSD17B6 or RDH5 or RDH16 or RLBP1 or DHRS4 or SDR16C5 or DHRS4L2 or RBP3
   Rhea 42063, 42060; KEGG R03048; MetaNetX MNXR107910 Closed in the default model.

27. MAR08711
   11-cis-retinol ⇌ retinol  (cytosol)
   KEGG R02369; MetaNetX MNXR104002

28. MAR06631, EC 1.1.1.1, 1.1.1.105
   NAD+ + retinol → H+ + NADH + retinal  (cytosol)
   Genes: HSD17B6 or RDH5 or ADHFE1 or SDR16C5 or ADH6 or ADH1A or ADH7 or ADH1B or ADH5 or ADH4 or ADH1C
   KEGG R02124; MetaNetX MNXR103439 Closed in the default model.

29. MAR06690
   APE + H+ + H2O ⇌ PE-LD pool + retinal  (cytosol)

30. MAR06691
   A2PE-H2 + H2O ⇌ APE + H+ + retinal  (cytosol)

31. MAR08702
   9-cis-retinal ⇌ retinal  (cytosol)
   MetaNetX MNXR103423

32. MAR06634, EC 1.14.-.-
   NADPH + O2 + retinol → 4-oxoretinol + H+ + H2O + NADP+  (cytosol)
   Genes: CYP26A1

33. MAR06641, EC 1.14.-.-
   H+ + NADPH + O2 + retinol → 4-hydroxyvitamin A1 + H2O + NADP+  (cytosol)
   Genes: CYP26B1
   Evidence: PMID 9581846
   MetaNetX MNXR103582

34. MAR06643
   retinol → 9-cis-retinol  (cytosol)
   Genes: RBP2 or RBP1

35. MAR06645
   retinol → 13-cis-retinol  (cytosol)
   Genes: RBP2 or RBP1 Closed in the default model.

36. MAR08709, EC 1.1.1.105
   11-cis-retinal + H+ + NADPH → 11-cis-retinol + NADP+  (cytosol)
   Genes: HSD17B6 or RDH5 or RDH16 or RLBP1 or DHRS4 or SDR16C5 or DHRS4L2 or RBP3
   Rhea 54915, 54912; KEGG R08380; MetaNetX MNXR96890 Closed in the default model.

37. MAR08700
   H+ + NADPH + O2 + retinoate → 4-hydroxyretinoic acid + H2O + NADP+  (cytosol)
   Genes: CYP2J2 or CYP2C9 or CYP2C8
   KEGG R08392; MetaNetX MNXR103421 Closed in the default model.

38. MAR06637, EC 3.1.1.64
   H2O + retinyl-ester → 11-cis-retinol + H+ + fatty acid pool  (cytosol)
   Genes: RPE65
   KEGG R08388; MetaNetX MNXR111933 Closed in the default model.

39. MAR06642, EC 1.14.-.-
   H+ + NADPH + O2 + retinol → 4-hydroxyvitamin A1 + H2O + NADP+  (endoplasmic reticulum)
   Genes: CYP26B1
   Evidence: PMID 9581846
   MetaNetX MNXR103582

40. MAR06644, EC 1.1.1.105
   9-cis-retinal + H+ + NADH → 9-cis-retinol + NAD+  (cytosol)
   Genes: HSD17B6 or RDH5 or RDH16 or RLBP1 or DHRS4 or SDR16C5 or DHRS4L2 or RBP3
   Rhea 42055, 42052; KEGG R08382 Closed in the default model.

41. MAR06653, EC 1.14.14.1
   9-cis-retinal + H+ + NADPH + O2 → 4-OH-9-cis-retinal + H2O + NADP+  (cytosol)
   Genes: CYP1A2
   Evidence: PMID 9647871
   MetaNetX MNXR103567

42. MAR06655, EC 1.14.14.1
   4-OH-9-cis-retinal + H+ + NADPH + O2 → 4-oxo-9-cis-retinal + 2 H2O + NADP+  (cytosol)
   Genes: CYP1A2

43. MAR06659
   9-cis-retinoate → retinoate  (cytosol)
   Evidence: PMID 9647871
   MetaNetX MNXR103714 Closed in the default model.

44. MAR06664, EC 1.14.-.-
   9-cis-retinoate + NADPH + O2 → 4-oxo-9-cis-retinoate + H+ + H2O + NADP+  (cytosol)
   Genes: CYP26B1
   Evidence: PMID 12091498, 10823918
   MetaNetX MNXR103583

45. MAR06668, EC 2.4.1.17
   4-oxo-9-cis-retinoate + UDP-glucuronate ⇌ 4-oxo-9-cis-retinoyl-beta-glucuronide + UDP  (cytosol)
   Genes: UGT2B10 or UGT2A3 or UGT2B28 or UGT3A1 or UGT2B4 or UGT1A6 or UGT3A2 or UGT2B7 or UGT2A1 or UGT2B15 or UGT2B17 or UGT2B11 or UGT1A5 or UGT1A9 or UGT1A1 or UGT1A8 or UGT1A10 or UGT1A3 or UGT1A7 or UGT1A4
   Evidence: PMID 8295481

46. MAR06672
   13-cis-retinal → retinal  (cytosol)
   Evidence: PMID 9647871
   MetaNetX MNXR103713 Closed in the default model.

47. MAR06673
   13-cis-retinal → retinal  (endoplasmic reticulum)
   Evidence: PMID 9647871
   MetaNetX MNXR103713 Closed in the default model.

48. MAR06675, EC 1.2.1.36
   13-cis-retinal + H2O + NAD+ → 13-cis-retinoate + 2 H+ + NADH  (cytosol)
   Genes: ALDH1A2 or ALDH1A1
   Evidence: PMID 10559215, 11007799
   MetaNetX MNXR103414 Closed in the default model.

49. MAR06661
   13-cis-retinoate → retinoate  (cytosol)
   Genes: GSTM1
   Evidence: PMID 9647871 Closed in the default model.

50. MAR06679, EC 2.4.1.17
   13-cis-retinoate + UDP-glucuronate → 13-cis-retinoyl-glucuronide + UDP  (cytosol)
   Genes: UGT2B10 or UGT2A3 or UGT2B28 or UGT3A1 or UGT2B4 or UGT1A6 or UGT3A2 or UGT2B7 or UGT2A1 or UGT2B15 or UGT2B17 or UGT2B11 or UGT1A5 or UGT1A9 or UGT1A1 or UGT1A8 or UGT1A10 or UGT1A3 or UGT1A7 or UGT1A4
   Evidence: PMID 10702251

51. MAR06687, EC 1.14.-.-
   13-cis-retinoate + H+ + NADPH + O2 → 5,8-epoxy-13-cis-retinoate + H2O + NADP+  (cytosol)
   Genes: CYP26B1
   Evidence: PMID 11221542
   MetaNetX MNXR103639

52. MAR08699
   13-cis-retinal + H2O + NADP+ ⇌ 13-cis-retinoate + 2 H+ + NADPH  (cytosol)
   MetaNetX MNXR103415

53. MAR06676, EC 1.2.1.36
   13-cis-retinal + H2O + NAD+ → 13-cis-retinoate + 2 H+ + NADH  (endoplasmic reticulum)
   Genes: ALDH1A2 or ALDH1A1
   Evidence: PMID 10559215, 11007799
   MetaNetX MNXR103414 Closed in the default model.

54. MAR06662
   13-cis-retinoate → retinoate  (endoplasmic reticulum)
   Evidence: PMID 9647871
   MetaNetX MNXR103424 Closed in the default model.

55. MAR06680, EC 2.4.1.17
   13-cis-retinoate + UDP-glucuronate → 13-cis-retinoyl-beta-D-glucuronide + UDP  (endoplasmic reticulum)
   Genes: UGT2B10 or UGT2A3 or UGT2B28 or UGT3A1 or UGT2B4 or UGT1A6 or UGT3A2 or UGT2B7 or UGT2A1 or UGT2B15 or UGT2B17 or UGT2B11 or UGT1A5 or UGT1A9 or UGT1A1 or UGT1A8 or UGT1A10 or UGT1A3 or UGT1A7 or UGT1A4
   Evidence: PMID 10702251

56. MAR06682, EC 1.14.-.-
   13-cis-retinoate + H+ + NADPH + O2 → 4-oxo-13-cis-retinoate + H2O + NADP+  (endoplasmic reticulum)
   Genes: CYP26B1
   Evidence: PMID 12091498, 10823918
   MetaNetX MNXR103584

57. MAR08717, EC 2.4.1.17
   13-cis-retinoate + UDP-glucuronate → 13-cis-retinoyl-glucuronide + UDP  (endoplasmic reticulum)
   Genes: UGT1A1 or UGT1A8 or UGT1A10
   MetaNetX MNXR105101 Closed in the default model.

58. MAR06677, EC 1.14.-.-
   13-cis-retinal + H+ + NADPH + O2 → 4-OH-13-cis-retinal + H2O + NADP+  (cytosol)
   Genes: CYP26A1
   Evidence: PMID 9647871
   MetaNetX MNXR103566

59. MAR06678, EC 1.14.-.-
   13-cis-retinal + H+ + NADPH + O2 → 4-OH-13-cis-retinal + H2O + NADP+  (endoplasmic reticulum)
   Genes: CYP26A1
   Evidence: PMID 9647871
   MetaNetX MNXR103566

60. MAR06692
   A2PE-H2 + FAD ⇌ A2PE + FADH2  (cytosol)

61. MAR06693
   A2PE + H2O ⇌ H+ + N-retinylidene-N-retinylethanolamine + phosphatidate-LD-PE pool  (cytosol)

62. MAR08697, EC 3.1.6.14
   beta-carotene + O2 → 2 retinal  (cytosol)
   Genes: BCO1
   KEGG R00032; MetaNetX MNXR96222

63. MAR08710, EC 1.1.1.315
   13-cis-retinal + H+ + NADH → 13-cis-retinol + NAD+  (cytosol)
   Genes: RDH5
   Rhea 42059, 42056; MetaNetX MNXR103443 Closed in the default model.

Genes: RDH11, DHRS9, RDH8, RDH10, RDH12, DHRS3, HSD17B6, RDH5, ADHFE1, SDR16C5, ADH6, ADH1A, ADH7, ADH1B, ADH5, ADH4, ADH1C, CYP26A1, PNPLA4, LIPE, PNPLA3, LIPG, AADAC, DAGLA, RBP4, CES5A, DAGLB, LIPC, CEL, CES3, CES2, PNLIP, PNPLA2, LIPF, PNLIPRP1, CES1, PNLIPRP3, PNLIPRP2, RPE65, RDH16, RLBP1, DHRS4, DHRS4L2, RBP3, CYP26B1, RBP2, RBP1, ALDH1A2, ALDH1A1, CYP1A2, CYP3A43, CYP2D6, CYP3A5, CYP2C18, CYP2E1, CYP2J2, CYP19A1, CYP1B1, CYP2C9, CYP2C8, CYP1A1, CYP4B1, CYP2U1, CYP3A4, CYP3A7, CYP2C19, CYP2S1, CYP4F11, CYP4Z1, CYP4F12, CYP4X1, CYP4F8, CYP2B6, CYP2F1, CYP2A13, CYP2A7, CYP2A6, GSTM1, UGT2B10, UGT2A3, UGT2B28, UGT3A1, UGT2B4, UGT1A6, UGT3A2, UGT2B7, UGT2A1, UGT2B15, UGT2B17, UGT2B11, UGT1A5, UGT1A9, UGT1A1, UGT1A8, UGT1A10, UGT1A3, UGT1A7, UGT1A4, BCO1